Alternate Carbon and Nitrogen source, Amines and Polyamines Metabolism in an organism or community that the file does not name
Subsystem of 939_or_mb1_mdr_rdr_dp_mb2_lib_bz_fix (JorgeAEP/JorgeEspejel_MasterThesis), a genome-scale metabolic model of an organism or community that the file does not name. It holds 20 reactions and 7 genes.
The model file names no subsystems; reactions are grouped by the subsystem or pathway that their identifiers have in BiGG, VMH, KEGG or MetaCyc, so a group may be only a fragment of its pathway.

- Betaine aldehyde + H2O + NADP+ → Glycine betaine + 2 H+ + NADPH in the cytosol. Betaine-aldehyde dehydrogenase (EC 1.2.1.8), encoded by GFFONJ_02160.
- Glycine betaine + H2O + O2 → N,N-Dimethylglycine + Formaldehyde + Hydrogen peroxide in the cytosol. Glycine betaine demethylase, no gene assigned.
- N,N-Dimethylglycine + H2O + NAD+ ⇌ Formaldehyde + H+ + NADH + Sarcosine in the cytosol. Dimethylglycine dehydrogenase, no gene assigned.
- O2 + Sarcosine + 5,6,7,8-Tetrahydrofolate → Glycine + Hydrogen peroxide + 5,10-Methylenetetrahydrofolate in the cytosol. Sarcosine oxidase  tetrahydrofolate dependent, encoded by GFFONJ_00065.
- Choline sulfate + H2O → Choline + H+ + Sulfate in the cytosol. CHOLINE-SULFATASE-RXN (EC 3.1.6.6), encoded by GFFONJ_02172.
- L-Carnitine + NAD+ → 3 dehydrocarnitine + H+ + NADH in the cytosol. Carnitine 3 dehydrogenase, no gene assigned.
- 3 dehydrocarnitine + Succinyl-CoA → 3 dehydrocarnitine coenzyme A + Succinate in the cytosol. 3 oxoacid CoA transferase  Succinyl CoA dehydrocarnitine, no gene assigned.
- CoA + 3 dehydrocarnitine coenzyme A ⇌ Acetyl-CoA + Glycine betaine coenzyme A in the cytosol. Glycine betaine CoA C acetyltransferase, no gene assigned.
- Glycine betaine coenzyme A + H2O → CoA + Glycine betaine + H+ in the cytosol. Glycine betaine CoA thioesterase, no gene assigned.
- Gamma glutamyl gamma delta Aminovalerate acid + H2O → 5-Aminopentanoate + L-Glutamate in the cytosol. Gamma glutamyl delta amino valeric acid hydrolase, encoded by GFFONJ_01350 or GFFONJ_02208.
- 1,5-Diaminopentane + ATP + L-Glutamate → ADP + Gamma glutamyl cadaverine synthase + H+ + Phosphate in the cytosol. Gamma glutamyl cadaverine synthase, encoded by GFFONJ_01349.
- Gamma glutamyl cadaverine synthase + H2O + O2 → Gamma glutamyl delta Aminopentanal + Hydrogen peroxide + Ammonium in the cytosol. Gamma glutamyl cadaverine oxidase, encoded by GFFONJ_01348.
- Gamma glutamyl delta Aminopentanal + H2O + NAD+ ⇌ Gamma glutamyl gamma delta Aminovalerate acid + 2 H+ + NADH in the cytosol. Gamma glutamyl delta aminovalerate dehydrogenase, encoded by GFFONJ_02160.
- 1 3 Diaminopropane + ATP + L-Glutamate → ADP + Gamma glutamyl diaminopropane + H+ + Phosphate in the cytosol. Gamma glutamyl diaminopropane synthase, encoded by GFFONJ_01349.
- Gamma glutamyl diaminopropane + H2O + O2 → Gamma glutamyl beta Aminopropion aldehyde + Hydrogen peroxide + Ammonium in the cytosol. Gamma glutamyl diaminopropane oxidase, no gene assigned.
- Gamma glutamyl beta Aminopropion aldehyde + H2O + NAD+ ⇌ Gamma glutamyl gamma beta Aminopropionate + 2 H+ + NADH in the cytosol. Gamma glutamyl beta aminopropionate dehydrogenase, encoded by GFFONJ_02160.
- Gamma glutamyl gamma beta Aminopropionate + H2O → Beta-Alanine + L-Glutamate in the cytosol. Gamma glutamyl beta aminopropionic acid hydrolase, encoded by GFFONJ_01350 or GFFONJ_02208.
- ATP + L-Glutamate + Spermidine → ADP + Gamma glutamyl spermidine + H+ + Phosphate in the cytosol. Gamma glutamyl spermidine synthase, no gene assigned.
- Gamma glutamyl spermidine + H2O + O2 → 1 3 Diaminopropane + Gamma-glutamyl-gamma-butyraldehyde + Hydrogen peroxide in the cytosol. Gamma glutamyl spermidine oxidase, encoded by GFFONJ_01348.
- Gamma-glutamyl-gamma-butyraldehyde + H2O + NAD+ ⇌ Gamma-glutamyl-gamma aminobutyric acid + 2 H+ + NADH in the cytosol. Gamma glutamyl gamma aminobutyric acid dehydrogenase, encoded by GFFONJ_02160.